glycine biosynthesis II in Desulfovibrio piger
Subsystem of 901.0 (lanl/friendlyNets), a genome-scale metabolic model of Desulfovibrio piger. It holds 3 reactions.
The model file names no subsystems; reactions are grouped by the subsystem or pathway that their identifiers have in BiGG, VMH, KEGG or MetaCyc, so a group may be only a fragment of its pathway.

reaction | equation | compartment | EC | gene rule | PMID
RXN-8629 | DIHYDROLIPOYL-GCVH + NAD → PROTEIN-LIPOYLLYSINE + NADH + H+ | cytosol | 1.8.1.4 | - | -
glycine:H-protein-lipoyllysine oxidoreductase (decarboxylating, acceptor-amino-methylating) | Glycine + H+ + PROTEIN-LIPOYLLYSINE → CO2 + AMINOMETHYLDIHYDROLIPOYL-GCVH | cytosol | 1.4.4.2 | - | -
[protein]-8-S-aminomethyldihydrolipoyllysine:tetrahydrofolate aminomethyltransferase (ammonia-forming) | AMINOMETHYLDIHYDROLIPOYL-GCVH + Tetrahydrofolate → NH3 + 5-10-Methylenetetrahydrofolate + DIHYDROLIPOYL-GCVH | cytosol | 2.1.2.10 | - | -